One subsystem of GCF_009874155.1 (pascalaldo/bigg_models_data), a genome-scale metabolic model of an organism or community that the file does not name: 125 reactions and 176 genes.
The model file names no subsystems; reactions are grouped by the subsystem or pathway that their identifiers have in BiGG, VMH, KEGG or MetaCyc, so a group may be only a fragment of its pathway.

1. 2  hydroxymethyl phenol transport inout via proton symport
   2 Hydroxymethyl phenol [extracellular space] + H+ [extracellular space] ⇌ 2 Hydroxymethyl phenol [cytosol] + H+ [cytosol]

2. 2 Phosphoglycolate transport inout via proton symport
   2-Phosphoglycolate [extracellular space] + H+ [extracellular space] ⇌ 2-Phosphoglycolate [cytosol] + H+ [cytosol]

3. N-Acetyl-D-glucosamine transport via PEP:Pyr PTS
   N-Acetyl-D-glucosamine [extracellular space] + Phosphoenolpyruvate [cytosol] → N-Acetyl-D-glucosamine 6-phosphate [cytosol] + Pyruvate [cytosol]
   Genes: CLOINNGCF_009874155_17990 or (CLOINNGCF_009874155_07890 and CLOINNGCF_009874155_14655) or (CLOINNGCF_009874155_07890 and CLOINNGCF_009874155_10910 and CLOINNGCF_009874155_14655)

4. Galactose transport via PTS
   D-Galactose [extracellular space] + Phosphoenolpyruvate [cytosol] ⇌ D-Galactose 6-phosphate [cytosol] + Pyruvate [cytosol]
   Genes: CLOINNGCF_009874155_07890 and CLOINNGCF_009874155_14655

5. Lactose transport via PEP:Pyr PTS
   Lactose [extracellular space] + Phosphoenolpyruvate [cytosol] ⇌ Lactose-6-phosphate [cytosol] + Pyruvate [cytosol]

6. Dipeptide transport via ABC system ala-gln
   Ala-Gln [extracellular space] + ATP [cytosol] + H2O [cytosol] → ADP [cytosol] + Ala-Gln [cytosol] + H+ [cytosol] + Phosphate [cytosol]

7. Dipeptide transport via ABC system ala-gly
   L-alanylglycine [extracellular space] + ATP [cytosol] + H2O [cytosol] → ADP [cytosol] + L-alanylglycine [cytosol] + H+ [cytosol] + Phosphate [cytosol]

8. Dipeptide transport via ABC system ala-his
   Ala-His [extracellular space] + ATP [cytosol] + H2O [cytosol] → ADP [cytosol] + Ala-His [cytosol] + H+ [cytosol] + Phosphate [cytosol]

9. Dipeptide transport via ABC system ala-leu
   Ala-Leu [extracellular space] + ATP [cytosol] + H2O [cytosol] → ADP [cytosol] + Ala-Leu [cytosol] + H+ [cytosol] + Phosphate [cytosol]

10. Dipeptide transport via ABC system ala-thr
   Ala-L-Thr-L [extracellular space] + ATP [cytosol] + H2O [cytosol] → ADP [cytosol] + Ala-L-Thr-L [cytosol] + H+ [cytosol] + Phosphate [cytosol]

11. L-alanine transport via ABC system
   L-Alanine [extracellular space] + ATP [cytosol] + H2O [cytosol] → ADP [cytosol] + L-Alanine [cytosol] + H+ [cytosol] + Phosphate [cytosol]
   Genes: CLOINNGCF_009874155_02820 or CLOINNGCF_009874155_06580 or CLOINNGCF_009874155_10160 or CLOINNGCF_009874155_10165 or (CLOINNGCF_009874155_01480 and CLOINNGCF_009874155_01485 and CLOINNGCF_009874155_01490 and CLOINNGCF_009874155_01495 and CLOINNGCF_009874155_01500)

12. Arbutin transport via PEPPyr PTS
   Arbutin [extracellular space] + Phosphoenolpyruvate [cytosol] → Arbutin 6-phosphate [cytosol] + Pyruvate [cytosol]
   Genes: CLOINNGCF_009874155_13640 or (CLOINNGCF_009874155_07890 and CLOINNGCF_009874155_14655) or (CLOINNGCF_009874155_07890 and CLOINNGCF_009874155_14655 and CLOINNGCF_009874155_17510)

13. L-arabinose transport via ABC system, EC 3.6.3.17
   L-Arabinose [extracellular space] + ATP [cytosol] + H2O [cytosol] → ADP [cytosol] + L-Arabinose [cytosol] + H+ [cytosol] + Phosphate [cytosol]
   Genes: CLOINNGCF_009874155_21095 and CLOINNGCF_009874155_21100

14. L-arabinose transport via proton symport
   L-Arabinose [extracellular space] + H+ [extracellular space] → L-Arabinose [cytosol] + H+ [cytosol]
   Genes: CLOINNGCF_009874155_21385

15. L-ascorbate transport via PEP:Pyr PTS
   L-Ascorbate [extracellular space] + Phosphoenolpyruvate [cytosol] → L-ascorbate-6-phosphate [cytosol] + Pyruvate [cytosol]
   Genes: CLOINNGCF_009874155_04465 and CLOINNGCF_009874155_04470 and CLOINNGCF_009874155_07890 and CLOINNGCF_009874155_14655

16. L-aspartate transport via ABC system, EC 3.6.3.21
   L-Aspartate [extracellular space] + ATP [cytosol] + H2O [cytosol] → ADP [cytosol] + L-Aspartate [cytosol] + H+ [cytosol] + Phosphate [cytosol]
   Genes: CLOINNGCF_009874155_02820 or CLOINNGCF_009874155_06580 or CLOINNGCF_009874155_10160 or CLOINNGCF_009874155_10165 or (CLOINNGCF_009874155_06575 and CLOINNGCF_009874155_22140)

17. Biotin ABC transporter
   ATP [cytosol] + Biotin [extracellular space] + H2O [cytosol] → ADP [cytosol] + Biotin [cytosol] + H+ [cytosol] + Phosphate [cytosol]
   Genes: CLOINNGCF_009874155_10125 and CLOINNGCF_009874155_17535 and CLOINNGCF_009874155_17540 and CLOINNGCF_009874155_17545

18. Calcium efflux  via ABC system, EC 3.6.3.8
   ATP [cytosol] + Calcium [cytosol] + H2O [cytosol] → ADP [cytosol] + Calcium [extracellular space] + H+ [cytosol] + Phosphate [cytosol]
   Genes: CLOINNGCF_009874155_17135

19. Cadmium transport out via ABC system, EC 3.6.3.3, 3.6.3.46
   ATP [cytosol] + Cadmium [cytosol] + H2O [cytosol] → ADP [cytosol] + Cadmium [extracellular space] + H+ [cytosol] + Phosphate [cytosol]
   Genes: CLOINNGCF_009874155_02725

20. Choline sulfate transport in via ABC system
   ATP [cytosol] + Choline sulfate [extracellular space] + H2O [cytosol] → ADP [cytosol] + Choline sulfate [cytosol] + H+ [cytosol] + Phosphate [cytosol]
   Genes: CLOINNGCF_009874155_14770 or CLOINNGCF_009874155_15915

21. L-cysteine transport via ABC system, EC 3.6.3.21
   ATP [cytosol] + L-Cysteine [extracellular space] + H2O [cytosol] → ADP [cytosol] + L-Cysteine [cytosol] + H+ [cytosol] + Phosphate [cytosol]
   Genes: CLOINNGCF_009874155_02820 or CLOINNGCF_009874155_06580 or CLOINNGCF_009874155_10160 or CLOINNGCF_009874155_10165 or CLOINNGCF_009874155_15795

22. D-alanine transport via proton symport
   D-Alanine [extracellular space] + H+ [extracellular space] → D-Alanine [cytosol] + H+ [cytosol]
   Genes: CLOINNGCF_009874155_02705 or CLOINNGCF_009874155_20145

23. Dipeptide transport via ABC system  ala asp
   Ala L asp L [extracellular space] + ATP [cytosol] + H2O [cytosol] → ADP [cytosol] + Ala L asp L [cytosol] + H+ [cytosol] + Phosphate [cytosol]
   Genes: CLOINNGCF_009874155_01400 and CLOINNGCF_009874155_01460 and CLOINNGCF_009874155_01465 and CLOINNGCF_009874155_01470

24. Dipeptide transport via ABC system  gly glu
   ATP [cytosol] + Gly glu L [extracellular space] + H2O [cytosol] → ADP [cytosol] + Gly glu L [cytosol] + H+ [cytosol] + Phosphate [cytosol]
   Genes: CLOINNGCF_009874155_01400 and CLOINNGCF_009874155_01460 and CLOINNGCF_009874155_01465 and CLOINNGCF_009874155_01470

25. Dipeptide transport via ABC system  met ala
   ATP [cytosol] + H2O [cytosol] + Met L ala L C8H16N2O3S [extracellular space] → ADP [cytosol] + H+ [cytosol] + Met L ala L C8H16N2O3S [cytosol] + Phosphate [cytosol]
   Genes: CLOINNGCF_009874155_01400 and CLOINNGCF_009874155_01460 and CLOINNGCF_009874155_01465 and CLOINNGCF_009874155_01470

26. Dipeptide transport via ABC system  gly asp
   ATP [cytosol] + Gly asp L [extracellular space] + H2O [cytosol] → ADP [cytosol] + Gly asp L [cytosol] + H+ [cytosol] + Phosphate [cytosol]
   Genes: CLOINNGCF_009874155_01400 and CLOINNGCF_009874155_01460 and CLOINNGCF_009874155_01465 and CLOINNGCF_009874155_01470

27. Dipeptide transport via ABC system  gly pro L
   ATP [cytosol] + Gly pro L C7H12N2O3 [extracellular space] + H2O [cytosol] → ADP [cytosol] + Gly pro L C7H12N2O3 [cytosol] + H+ [cytosol] + Phosphate [cytosol]
   Genes: CLOINNGCF_009874155_01400 and CLOINNGCF_009874155_01460 and CLOINNGCF_009874155_01465 and CLOINNGCF_009874155_01470

28. Dipeptide transport via ABC system  cgly
   ATP [cytosol] + Cys Gly [extracellular space] + H2O [cytosol] → ADP [cytosol] + Cys Gly [cytosol] + H+ [cytosol] + Phosphate [cytosol]
   Genes: CLOINNGCF_009874155_01400 and CLOINNGCF_009874155_01460 and CLOINNGCF_009874155_01465 and CLOINNGCF_009874155_01470

29. Dipeptide transport via ABC system  ala glu
   Ala L glu L [extracellular space] + ATP [cytosol] + H2O [cytosol] → ADP [cytosol] + Ala L glu L [cytosol] + H+ [cytosol] + Phosphate [cytosol]
   Genes: CLOINNGCF_009874155_01400 and CLOINNGCF_009874155_01460 and CLOINNGCF_009874155_01465 and CLOINNGCF_009874155_01470

30. Dipeptide transport via ABC system  gly asn
   ATP [cytosol] + Gly asn L [extracellular space] + H2O [cytosol] → ADP [cytosol] + Gly asn L [cytosol] + H+ [cytosol] + Phosphate [cytosol]
   Genes: CLOINNGCF_009874155_01400 and CLOINNGCF_009874155_01460 and CLOINNGCF_009874155_01465 and CLOINNGCF_009874155_01470

31. D-serine transport via proton symport
   H+ [extracellular space] + D-Serine [extracellular space] → H+ [cytosol] + D-Serine [cytosol]
   Genes: CLOINNGCF_009874155_02705

32. Iron (II) transport via ABC system
   ATP [cytosol] + Fe2+ [extracellular space] + H2O [cytosol] → ADP [cytosol] + Fe2+ [cytosol] + H+ [cytosol] + Phosphate [cytosol]
   Genes: CLOINNGCF_009874155_04995 or CLOINNGCF_009874155_06240 or CLOINNGCF_009874155_09065 or CLOINNGCF_009874155_12205 or (CLOINNGCF_009874155_06240 and CLOINNGCF_009874155_06245)

33. Iron (III) transport via ABC system, EC 3.6.3.30
   ATP [cytosol] + Iron (Fe3+) [extracellular space] + H2O [cytosol] → ADP [cytosol] + Iron (Fe3+) [cytosol] + H+ [cytosol] + Phosphate [cytosol]
   Genes: CLOINNGCF_009874155_00920 or CLOINNGCF_009874155_00925 or CLOINNGCF_009874155_00930 or CLOINNGCF_009874155_17580 or (CLOINNGCF_009874155_00920 and CLOINNGCF_009874155_00925) or (CLOINNGCF_009874155_00920 and CLOINNGCF_009874155_00930) or (CLOINNGCF_009874155_00925 and CLOINNGCF_009874155_00930) or (CLOINNGCF_009874155_00920 and CLOINNGCF_009874155_00925 and CLOINNGCF_009874155_00930)

34. Iron  III  dicitrate transport via ABC system
   ATP [cytosol] + 2 Citrate [extracellular space] + Iron (Fe3+) [extracellular space] + H2O [cytosol] → ADP [cytosol] + 2 Citrate [cytosol] + Iron (Fe3+) [cytosol] + H+ [cytosol] + Phosphate [cytosol]
   Genes: CLOINNGCF_009874155_00920 or CLOINNGCF_009874155_00930 or (CLOINNGCF_009874155_00920 and CLOINNGCF_009874155_00930)

35. D-fructose transport via PEP:Pyr PTS
   D-Fructose [extracellular space] + Phosphoenolpyruvate [cytosol] → D-Fructose 1-phosphate [cytosol] + Pyruvate [cytosol]
   Genes: CLOINNGCF_009874155_12965 or CLOINNGCF_009874155_15110 or (CLOINNGCF_009874155_03460 and CLOINNGCF_009874155_03465) or (CLOINNGCF_009874155_04440 and CLOINNGCF_009874155_10090) or (CLOINNGCF_009874155_10885 and CLOINNGCF_009874155_10890) or (CLOINNGCF_009874155_11060 and CLOINNGCF_009874155_11065) or (CLOINNGCF_009874155_01745 and CLOINNGCF_009874155_07890 and CLOINNGCF_009874155_14655) or (CLOINNGCF_009874155_06280 and CLOINNGCF_009874155_11290 and CLOINNGCF_009874155_11295) or (CLOINNGCF_009874155_07890 and CLOINNGCF_009874155_09045 and CLOINNGCF_009874155_14655) or (CLOINNGCF_009874155_07890 and CLOINNGCF_009874155_09050 and CLOINNGCF_009874155_14655) or (CLOINNGCF_009874155_07890 and CLOINNGCF_009874155_09055 and CLOINNGCF_009874155_14655) or (CLOINNGCF_009874155_07890 and CLOINNGCF_009874155_12970 and CLOINNGCF_009874155_14655) or (CLOINNGCF_009874155_07890 and CLOINNGCF_009874155_14655 and CLOINNGCF_009874155_15110) or (CLOINNGCF_009874155_07055 and CLOINNGCF_009874155_10355 and CLOINNGCF_009874155_13435 and CLOINNGCF_009874155_18310) or (CLOINNGCF_009874155_10455 and CLOINNGCF_009874155_16385 and CLOINNGCF_009874155_17730 and CLOINNGCF_009874155_18020) or (CLOINNGCF_009874155_22080 and CLOINNGCF_009874155_22085 and CLOINNGCF_009874155_22090 and CLOINNGCF_009874155_22100) or (CLOINNGCF_009874155_07890 and CLOINNGCF_009874155_10350 and CLOINNGCF_009874155_14655 and CLOINNGCF_009874155_17840 and CLOINNGCF_009874155_17850)

36. Galactitol transport via PEP:Pyr PTS
   Galactitol [extracellular space] + Phosphoenolpyruvate [cytosol] → Galactitol 1-phosphate [cytosol] + Pyruvate [cytosol]
   Genes: (CLOINNGCF_009874155_07890 and CLOINNGCF_009874155_14655) or (CLOINNGCF_009874155_01940 and CLOINNGCF_009874155_03645 and CLOINNGCF_009874155_03655) or (CLOINNGCF_009874155_01940 and CLOINNGCF_009874155_04225 and CLOINNGCF_009874155_16685) or (CLOINNGCF_009874155_01945 and CLOINNGCF_009874155_03645 and CLOINNGCF_009874155_08655) or (CLOINNGCF_009874155_01940 and CLOINNGCF_009874155_03645 and CLOINNGCF_009874155_07890 and CLOINNGCF_009874155_14655 and CLOINNGCF_009874155_16685)

37. D-glucosamine transport via PEP:Pyr PTS
   D-Glucosamine [extracellular space] + Phosphoenolpyruvate [cytosol] → D-Glucosamine 6-phosphate [cytosol] + Pyruvate [cytosol]
   Genes: CLOINNGCF_009874155_12250 or CLOINNGCF_009874155_17510 or (CLOINNGCF_009874155_07890 and CLOINNGCF_009874155_14655) or (CLOINNGCF_009874155_07890 and CLOINNGCF_009874155_14655 and CLOINNGCF_009874155_18355)

38. D-glucose transport via ABC system, EC 3.6.3.17
   ATP [cytosol] + D-Glucose [extracellular space] + H2O [cytosol] → ADP [cytosol] + D-Glucose [cytosol] + H+ [cytosol] + Phosphate [cytosol]
   Genes: CLOINNGCF_009874155_21495 or (CLOINNGCF_009874155_03555 and CLOINNGCF_009874155_21095 and CLOINNGCF_009874155_21100)

39. D-glucose transport via PEP:Pyr PTS
   D-Glucose [extracellular space] + Phosphoenolpyruvate [cytosol] → D-Glucose 6-phosphate [cytosol] + Pyruvate [cytosol]
   Genes: CLOINNGCF_009874155_13995 or CLOINNGCF_009874155_15735 or CLOINNGCF_009874155_17510 or CLOINNGCF_009874155_17990 or (CLOINNGCF_009874155_13355 and CLOINNGCF_009874155_18000) or (CLOINNGCF_009874155_07890 and CLOINNGCF_009874155_09045 and CLOINNGCF_009874155_14655) or (CLOINNGCF_009874155_07890 and CLOINNGCF_009874155_09050 and CLOINNGCF_009874155_14655) or (CLOINNGCF_009874155_07890 and CLOINNGCF_009874155_09055 and CLOINNGCF_009874155_14655) or (CLOINNGCF_009874155_07890 and CLOINNGCF_009874155_10910 and CLOINNGCF_009874155_14655) or (CLOINNGCF_009874155_07890 and CLOINNGCF_009874155_09035 and CLOINNGCF_009874155_10910 and CLOINNGCF_009874155_14655)

40. L-glutamine transport via ABC system, EC 3.6.3.21
   ATP [cytosol] + L-Glutamine [extracellular space] + H2O [cytosol] → ADP [cytosol] + L-Glutamine [cytosol] + H+ [cytosol] + Phosphate [cytosol]
   Genes: CLOINNGCF_009874155_02820 or CLOINNGCF_009874155_06580 or CLOINNGCF_009874155_10160 or CLOINNGCF_009874155_10165 or CLOINNGCF_009874155_15795

41. L-glutamate transport via ABC system, EC 3.6.3.21
   ATP [cytosol] + L-Glutamate [extracellular space] + H2O [cytosol] → ADP [cytosol] + L-Glutamate [cytosol] + H+ [cytosol] + Phosphate [cytosol]
   Genes: CLOINNGCF_009874155_02820 or CLOINNGCF_009874155_06580 or CLOINNGCF_009874155_10160 or CLOINNGCF_009874155_10165 or (CLOINNGCF_009874155_06575 and CLOINNGCF_009874155_22140)

42. Na+/glutamate symport
   L-Glutamate [extracellular space] + Sodium [extracellular space] → L-Glutamate [cytosol] + Sodium [cytosol]
   Genes: CLOINNGCF_009874155_17555

43. Glycine betaine transport via ABC system
   ATP [cytosol] + Glycine betaine [extracellular space] + H2O [cytosol] → ADP [cytosol] + Glycine betaine [cytosol] + H+ [cytosol] + Phosphate [cytosol]
   Genes: CLOINNGCF_009874155_04090 or CLOINNGCF_009874155_14770 or CLOINNGCF_009874155_15915 or (CLOINNGCF_009874155_14770 and CLOINNGCF_009874155_21615 and CLOINNGCF_009874155_21620)

44. Sn-Glycerol 3-phosphate transport via ABC system, EC 3.6.3.20
   ATP [cytosol] + Glycerol 3-phosphate [extracellular space] + H2O [cytosol] → ADP [cytosol] + Glycerol 3-phosphate [cytosol] + H+ [cytosol] + Phosphate [cytosol]
   Genes: CLOINNGCF_009874155_03555

45. Gly-Cys ABC transporters
   ATP [cytosol] + Gly-Cys [extracellular space] + H2O [cytosol] → ADP [cytosol] + Gly-Cys [cytosol] + Phosphate [cytosol]

46. Dipeptide transport via ABC system gly-gln
   ATP [cytosol] + Gly-Gln [extracellular space] + H2O [cytosol] → ADP [cytosol] + Gly-Gln [cytosol] + H+ [cytosol] + Phosphate [cytosol]

47. Tripeptide transport
   ATP [cytosol] + Glycine-glycine-glutamine tripeptide [extracellular space] + H2O [cytosol] → ADP [cytosol] + Glycine-glycine-glutamine tripeptide [cytosol] + H+ [cytosol] + Phosphate [cytosol]

48. Gly-Leu ABC transporters
   ATP [cytosol] + Gly-Leu [extracellular space] + H2O [cytosol] → ADP [cytosol] + Gly-Leu [cytosol] + Phosphate [cytosol]

49. Dipeptide transport via ABC system gly-met
   ATP [cytosol] + Gly-Met [extracellular space] + H2O [cytosol] → ADP [cytosol] + Gly-Met [cytosol] + H+ [cytosol] + Phosphate [cytosol]

50. Gly-Phe ABC transporters
   ATP [cytosol] + Gly-Phe [extracellular space] + H2O [cytosol] → ADP [cytosol] + Gly-Phe [cytosol] + Phosphate [cytosol]

51. Gly-Try ABC transporters
   ATP [cytosol] + Gly-Tyr [extracellular space] + H2O [cytosol] → ADP [cytosol] + Gly-Tyr [cytosol] + Phosphate [cytosol]

52. Glutathione transport
   ATP [cytosol] + Reduced glutathione [extracellular space] + H2O [cytosol] → ADP [cytosol] + Reduced glutathione [cytosol] + H+ [cytosol] + Phosphate [cytosol]
   Genes: CLOINNGCF_009874155_14630 or CLOINNGCF_009874155_15795 or CLOINNGCF_009874155_22140

53. H2s transport (diffusion)
   Hydrogen sulfide [cytosol] ⇌ Hydrogen sulfide [extracellular space]
   Genes: none (spontaneous)

54. L-histidine transport via ABC system, EC 3.6.3.21
   ATP [cytosol] + H2O [cytosol] + L-Histidine [extracellular space] → ADP [cytosol] + H+ [cytosol] + L-Histidine [cytosol] + Phosphate [cytosol]
   Genes: CLOINNGCF_009874155_02820 or CLOINNGCF_009874155_06580 or CLOINNGCF_009874155_10160 or CLOINNGCF_009874155_10165

55. Hydroquinone transport inout via proton symport
   H+ [extracellular space] + Hydroquinone [extracellular space] ⇌ H+ [cytosol] + Hydroquinone [cytosol]

56. L-isoleucine transport via ABC system
   ATP [cytosol] + H2O [cytosol] + L-Isoleucine [extracellular space] → ADP [cytosol] + H+ [cytosol] + L-Isoleucine [cytosol] + Phosphate [cytosol]
   Genes: CLOINNGCF_009874155_02820 or CLOINNGCF_009874155_06580 or CLOINNGCF_009874155_10160 or CLOINNGCF_009874155_10165 or (CLOINNGCF_009874155_01480 and CLOINNGCF_009874155_01485 and CLOINNGCF_009874155_01490 and CLOINNGCF_009874155_01495 and CLOINNGCF_009874155_01500)

57. L isoleucine reversible transport via proton symport
   H+ [extracellular space] + L-Isoleucine [extracellular space] → H+ [cytosol] + L-Isoleucine [cytosol]
   Genes: CLOINNGCF_009874155_20735 or CLOINNGCF_009874155_21485 or (CLOINNGCF_009874155_21480 and CLOINNGCF_009874155_21485)

58. Inositol transport in via ABC transport
   ATP [cytosol] + H2O [cytosol] + Myo-Inositol [extracellular space] → ADP [cytosol] + H+ [cytosol] + Myo-Inositol [cytosol] + Phosphate [cytosol]
   Genes: CLOINNGCF_009874155_21495

59. Isethionate transport via ABC system
   ATP [cytosol] + H2O [cytosol] + Isethionate [extracellular space] → ADP [cytosol] + H+ [cytosol] + Isethionate [cytosol] + Phosphate [cytosol]
   Genes: CLOINNGCF_009874155_21990

60. Potassium ABC transporter, EC 3.6.3.10, 3.6.3.12
   ATP [cytosol] + H2O [cytosol] + Potassium [extracellular space] → ADP [cytosol] + H+ [cytosol] + Potassium [cytosol] + Phosphate [cytosol]
   Genes: CLOINNGCF_009874155_05945 or (CLOINNGCF_009874155_05935 and CLOINNGCF_009874155_05940)

61. Potassium transport via uniport (facilitated diffusion)
   Potassium [extracellular space] ⇌ Potassium [cytosol]
   Genes: CLOINNGCF_009874155_05910 or CLOINNGCF_009874155_19180 or (CLOINNGCF_009874155_05915 and CLOINNGCF_009874155_05920)

62. L-leucine transport via ABC system
   ATP [cytosol] + H2O [cytosol] + L-Leucine [extracellular space] → ADP [cytosol] + H+ [cytosol] + L-Leucine [cytosol] + Phosphate [cytosol]
   Genes: CLOINNGCF_009874155_02820 or CLOINNGCF_009874155_06580 or CLOINNGCF_009874155_10160 or CLOINNGCF_009874155_10165 or (CLOINNGCF_009874155_01480 and CLOINNGCF_009874155_01485 and CLOINNGCF_009874155_01490 and CLOINNGCF_009874155_01495 and CLOINNGCF_009874155_01500)

63. L leucine reversible transport via proton symport
   H+ [extracellular space] + L-Leucine [extracellular space] → H+ [cytosol] + L-Leucine [cytosol]
   Genes: CLOINNGCF_009874155_20735 or CLOINNGCF_009874155_21485 or (CLOINNGCF_009874155_21480 and CLOINNGCF_009874155_21485)

64. Tripeptide transport
   ATP [cytosol] + H2O [cytosol] + Lysine-glutamine-glycine tripeptide [extracellular space] → ADP [cytosol] + H+ [cytosol] + Lysine-glutamine-glycine tripeptide [cytosol] + Phosphate [cytosol]

65. MALTHPabc
   ATP [cytosol] + H2O [cytosol] + Maltoheptaose [extracellular space] → ADP [cytosol] + H+ [cytosol] + Maltoheptaose [cytosol] + Phosphate [cytosol]
   Genes: CLOINNGCF_009874155_21495

66. Maltohexaose transport via ABC system
   ATP [cytosol] + H2O [cytosol] + Maltohexaose [extracellular space] → ADP [cytosol] + H+ [cytosol] + Maltohexaose [cytosol] + Phosphate [cytosol]
   Genes: CLOINNGCF_009874155_21365

67. Maltotriose transport via ABC system, EC 3.6.3
   ATP [cytosol] + H2O [cytosol] + Maltotriose [extracellular space] → ADP [cytosol] + H+ [cytosol] + Maltotriose [cytosol] + Phosphate [cytosol]
   Genes: CLOINNGCF_009874155_21365

68. Maltose transport via ABC system, EC 3.6.3.19
   ATP [cytosol] + H2O [cytosol] + Maltose [extracellular space] → ADP [cytosol] + H+ [cytosol] + Maltose [cytosol] + Phosphate [cytosol]
   Genes: CLOINNGCF_009874155_21365 or CLOINNGCF_009874155_21380 or CLOINNGCF_009874155_21495 or (CLOINNGCF_009874155_03555 and CLOINNGCF_009874155_21095 and CLOINNGCF_009874155_21100)

69. Maltose transport via PEP:Pyr PTS
   Maltose [extracellular space] + Phosphoenolpyruvate [cytosol] → Maltose 6'-phosphate [cytosol] + Pyruvate [cytosol]
   Genes: (CLOINNGCF_009874155_13355 and CLOINNGCF_009874155_18000) or (CLOINNGCF_009874155_04285 and CLOINNGCF_009874155_07890 and CLOINNGCF_009874155_14655) or (CLOINNGCF_009874155_07890 and CLOINNGCF_009874155_09035 and CLOINNGCF_009874155_10910 and CLOINNGCF_009874155_14655)

70. Malate HNa lactate antiporter
   2 H+ [extracellular space] + L-Lactate [cytosol] + L-Malate [extracellular space] + Sodium [cytosol] → 2 H+ [cytosol] + L-Lactate [extracellular space] + L-Malate [cytosol] + Sodium [extracellular space]
   Genes: CLOINNGCF_009874155_17645

71. Na+/malate symporter
   L-Malate [extracellular space] + Sodium [extracellular space] → L-Malate [periplasm] + Sodium [periplasm]

72. D-mannose transport via PEP:Pyr PTS
   D-Mannose [extracellular space] + Phosphoenolpyruvate [cytosol] → D-Mannose 6-phosphate [cytosol] + Pyruvate [cytosol]
   Genes: (CLOINNGCF_009874155_01355 and CLOINNGCF_009874155_10890) or (CLOINNGCF_009874155_03460 and CLOINNGCF_009874155_10890) or (CLOINNGCF_009874155_04440 and CLOINNGCF_009874155_10090) or (CLOINNGCF_009874155_06280 and CLOINNGCF_009874155_11290 and CLOINNGCF_009874155_11295) or (CLOINNGCF_009874155_07890 and CLOINNGCF_009874155_09045 and CLOINNGCF_009874155_14655) or (CLOINNGCF_009874155_07890 and CLOINNGCF_009874155_09050 and CLOINNGCF_009874155_14655) or (CLOINNGCF_009874155_07890 and CLOINNGCF_009874155_09055 and CLOINNGCF_009874155_14655) or (CLOINNGCF_009874155_07890 and CLOINNGCF_009874155_14655 and CLOINNGCF_009874155_18880) or (CLOINNGCF_009874155_03465 and CLOINNGCF_009874155_07890 and CLOINNGCF_009874155_10910 and CLOINNGCF_009874155_14655) or (CLOINNGCF_009874155_07055 and CLOINNGCF_009874155_10355 and CLOINNGCF_009874155_13435 and CLOINNGCF_009874155_18310) or (CLOINNGCF_009874155_10455 and CLOINNGCF_009874155_16385 and CLOINNGCF_009874155_17730 and CLOINNGCF_009874155_18020) or (CLOINNGCF_009874155_22080 and CLOINNGCF_009874155_22085 and CLOINNGCF_009874155_22090 and CLOINNGCF_009874155_22100)

73. L-Methionine S-oxide transport via ABC system
   ATP [cytosol] + H2O [cytosol] + L-Methionine Sulfoxide [extracellular space] → ADP [cytosol] + H+ [cytosol] + L-Methionine Sulfoxide [cytosol] + Phosphate [cytosol]
   Genes: CLOINNGCF_009874155_06180

74. L-Methionine R-oxide transport via ABC system
   ATP [cytosol] + H2O [cytosol] + L-methionine-R-sulfoxide [extracellular space] → ADP [cytosol] + H+ [cytosol] + L-methionine-R-sulfoxide [cytosol] + Phosphate [cytosol]
   Genes: CLOINNGCF_009874155_06180

75. L methionine S oxide transport via ABC system
   ATP [cytosol] + H2O [cytosol] + L Methionine S oxide [extracellular space] → ADP [cytosol] + H+ [cytosol] + L Methionine S oxide [cytosol] + Phosphate [cytosol]
   Genes: CLOINNGCF_009874155_06190 or CLOINNGCF_009874155_06580

76. L-methionine transport via ABC system
   ATP [cytosol] + H2O [cytosol] + L-Methionine [extracellular space] → ADP [cytosol] + H+ [cytosol] + L-Methionine [cytosol] + Phosphate [cytosol]
   Genes: CLOINNGCF_009874155_02820 or CLOINNGCF_009874155_06190 or CLOINNGCF_009874155_06580 or CLOINNGCF_009874155_07835 or CLOINNGCF_009874155_10160 or CLOINNGCF_009874155_10165 or (CLOINNGCF_009874155_06180 and CLOINNGCF_009874155_07835) or (CLOINNGCF_009874155_06185 and CLOINNGCF_009874155_06190)

77. Magnesium transport in/out via permease (no H+)
   Magnesium [cytosol] ⇌ Magnesium [extracellular space]
   Genes: CLOINNGCF_009874155_02690 or CLOINNGCF_009874155_06000 or CLOINNGCF_009874155_06810 or CLOINNGCF_009874155_09825 or CLOINNGCF_009874155_15680 or CLOINNGCF_009874155_16040

78. Mannitol transport via PEP:Pyr PTS
   D-Mannitol [extracellular space] + Phosphoenolpyruvate [cytosol] → D-Mannitol 1-phosphate [cytosol] + Pyruvate [cytosol]
   Genes: CLOINNGCF_009874155_13895 or (CLOINNGCF_009874155_07890 and CLOINNGCF_009874155_14655) or (CLOINNGCF_009874155_07890 and CLOINNGCF_009874155_13895 and CLOINNGCF_009874155_14655) or (CLOINNGCF_009874155_07890 and CLOINNGCF_009874155_13900 and CLOINNGCF_009874155_14655)

79. Manganese transport via ABC system, EC 3.6.3.35
   ATP [cytosol] + H2O [cytosol] + Manganese [extracellular space] → ADP [cytosol] + H+ [cytosol] + Manganese [cytosol] + Phosphate [cytosol]
   Genes: CLOINNGCF_009874155_00930 or CLOINNGCF_009874155_20645

80. Methanesulfonate transport via ABC system
   ATP [cytosol] + H2O [cytosol] + Methanesulfonate [extracellular space] → ADP [cytosol] + H+ [cytosol] + Methanesulfonate [cytosol] + Phosphate [cytosol]
   Genes: CLOINNGCF_009874155_21990

81. Sodium proton antiporter (H:NA is 2)
   2 H+ [extracellular space] + Sodium [cytosol] → 2 H+ [cytosol] + Sodium [extracellular space]
   Genes: CLOINNGCF_009874155_03060

82. Ammonia ireversible transport (periplasm)
   H+ [periplasm] + Ammonium [periplasm] → H+ [cytosol] + Ammonium [cytosol]
   Genes: CLOINNGCF_009874155_05575

83. Phosphate transport via ABC system, EC 3.6.3.27
   ATP [cytosol] + H2O [cytosol] + Phosphate [extracellular space] → ADP [cytosol] + H+ [cytosol] + 2 Phosphate [cytosol]
   Genes: CLOINNGCF_009874155_10255 or CLOINNGCF_009874155_11850 or CLOINNGCF_009874155_14225 or CLOINNGCF_009874155_14230 or CLOINNGCF_009874155_14235 or (CLOINNGCF_009874155_14220 and CLOINNGCF_009874155_14235)

84. Tripeptide Opp3 transport
   ATP [cytosol] + H2O [cytosol] + Proline-histidine-glutamine tripeptide [extracellular space] → ADP [cytosol] + H+ [cytosol] + Phosphate [cytosol] + Proline-histidine-glutamine tripeptide [cytosol]
   Genes: CLOINNGCF_009874155_01460

85. L-proline transport via ABC system
   ATP [cytosol] + H2O [cytosol] + L-Proline [extracellular space] → ADP [cytosol] + H+ [cytosol] + Phosphate [cytosol] + L-Proline [cytosol]
   Genes: CLOINNGCF_009874155_02820 or CLOINNGCF_009874155_06580 or CLOINNGCF_009874155_10160 or CLOINNGCF_009874155_10165 or CLOINNGCF_009874155_14770 or (CLOINNGCF_009874155_11720 and CLOINNGCF_009874155_14775)

86. Putrescine transport via ABC system, EC 3.6.3.31
   ATP [cytosol] + H2O [cytosol] + Putrescine [extracellular space] → ADP [cytosol] + H+ [cytosol] + Phosphate [cytosol] + Putrescine [cytosol]
   Genes: CLOINNGCF_009874155_17580 or CLOINNGCF_009874155_19240 or (CLOINNGCF_009874155_17480 and CLOINNGCF_009874155_18370) or (CLOINNGCF_009874155_17580 and CLOINNGCF_009874155_18370) or (CLOINNGCF_009874155_18370 and CLOINNGCF_009874155_18375 and CLOINNGCF_009874155_18380)

87. Raffinose transport in via proton symport
   H+ [extracellular space] + Raffinose [extracellular space] → H+ [cytosol] + Raffinose [cytosol]

88. Riboflavin transport in via proton symport
   H+ [extracellular space] + Riboflavin C17H20N4O6 [extracellular space] → H+ [cytosol] + Riboflavin C17H20N4O6 [cytosol]
   Genes: CLOINNGCF_009874155_18440 or (CLOINNGCF_009874155_17535 and CLOINNGCF_009874155_17540 and CLOINNGCF_009874155_17545)

89. Salicin transport via PEP:Pyr PTS
   Phosphoenolpyruvate [cytosol] + Salicin [extracellular space] → Pyruvate [cytosol] + Salicin 6-phosphate [cytosol]
   Genes: CLOINNGCF_009874155_13640 or (CLOINNGCF_009874155_07890 and CLOINNGCF_009874155_14655) or (CLOINNGCF_009874155_07890 and CLOINNGCF_009874155_14655 and CLOINNGCF_009874155_17510)

90. Tripeptide transport
   ATP [cytosol] + H2O [cytosol] + Serine-glutamine-glycine tripeptide [extracellular space] → ADP [cytosol] + H+ [cytosol] + Phosphate [cytosol] + Serine-glutamine-glycine tripeptide [cytosol]
   Genes: CLOINNGCF_009874155_01460

91. Siderophore Mediated Iron Acquisition: Staphyloferrin B transport via ABC
   ATP [cytosol] + H2O [cytosol] + Iron bound extracellular staphyloferrin A [extracellular space] → ADP [cytosol] + Fe2+ [cytosol] + H+ [cytosol] + Phosphate [cytosol] + Staphyloferrin A [cytosol]
   Genes: CLOINNGCF_009874155_04995

92. Siderophore Mediated Iron Acquisition: Staphyloferrin A export
   ATP [cytosol] + H2O [cytosol] + Staphyloferrin A [cytosol] → ADP [cytosol] + H+ [cytosol] + Phosphate [cytosol] + Staphyloferrin A [extracellular space]
   Genes: CLOINNGCF_009874155_04995

93. STFRNAt
   Staphyloferrin A [cytosol] → Staphyloferrin A [extracellular space]
   Genes: CLOINNGCF_009874155_18405

94. Sulfate transport in via proton symport
   H+ [extracellular space] + Sulfate [extracellular space] → H+ [cytosol] + Sulfate [cytosol]
   Genes: CLOINNGCF_009874155_05895

95. Spermidine transport via ABC system, EC 3.6.3.31
   ATP [cytosol] + H2O [cytosol] + Spermidine [extracellular space] → ADP [cytosol] + H+ [cytosol] + Phosphate [cytosol] + Spermidine [cytosol]
   Genes: CLOINNGCF_009874155_18370 or CLOINNGCF_009874155_18380 or CLOINNGCF_009874155_19240 or (CLOINNGCF_009874155_17480 and CLOINNGCF_009874155_18370) or (CLOINNGCF_009874155_17580 and CLOINNGCF_009874155_18370)

96. Sucrose transport via PEP:Pyr PTS
   Phosphoenolpyruvate [cytosol] + Sucrose [extracellular space] → Pyruvate [cytosol] + Sucrose 6-phosphate [cytosol]
   Genes: CLOINNGCF_009874155_12250 or (CLOINNGCF_009874155_07890 and CLOINNGCF_009874155_14655) or (CLOINNGCF_009874155_07890 and CLOINNGCF_009874155_14655 and CLOINNGCF_009874155_18355)

97. Sulfate transport via ABC system, EC 3.6.3.25
   ATP [cytosol] + H2O [cytosol] + Sulfate [extracellular space] → ADP [cytosol] + H+ [cytosol] + Phosphate [cytosol] + Sulfate [cytosol]
   Genes: CLOINNGCF_009874155_06985 or CLOINNGCF_009874155_17580 or CLOINNGCF_009874155_19240

98. Sulfur diffusion
   Sulfur [extracellular space] ⇌ Sulfur [cytosol]
   Genes: none (spontaneous)

99. Trehalose transport via PEP:Pyr PTS, EC 2.7.1.69
   Phosphoenolpyruvate [cytosol] + Trehalose [extracellular space] → Pyruvate [cytosol] + Alpha,alpha'-Trehalose 6-phosphate [cytosol]
   Genes: CLOINNGCF_009874155_07890 and CLOINNGCF_009874155_14655

100. Uracil transport in via proton symport
   H+ [extracellular space] + Uracil [extracellular space] → H+ [cytosol] + Uracil [cytosol]
   Genes: CLOINNGCF_009874155_17140

101. L-valine transport via ABC system
   ATP [cytosol] + H2O [cytosol] + L-Valine [extracellular space] → ADP [cytosol] + H+ [cytosol] + Phosphate [cytosol] + L-Valine [cytosol]
   Genes: CLOINNGCF_009874155_02820 or CLOINNGCF_009874155_06580 or CLOINNGCF_009874155_10160 or CLOINNGCF_009874155_10165 or (CLOINNGCF_009874155_01480 and CLOINNGCF_009874155_01485 and CLOINNGCF_009874155_01490 and CLOINNGCF_009874155_01495 and CLOINNGCF_009874155_01500)

102. L valine reversible transport via proton symport
   H+ [extracellular space] + L-Valine [extracellular space] → H+ [cytosol] + L-Valine [cytosol]
   Genes: CLOINNGCF_009874155_20735 or CLOINNGCF_009874155_21485 or (CLOINNGCF_009874155_21480 and CLOINNGCF_009874155_21485)

103. Xanthine transport in via proton symport
   H+ [extracellular space] + Xanthine [extracellular space] → H+ [cytosol] + Xanthine [cytosol]
   Genes: CLOINNGCF_009874155_00910

104. D-xylose transport via ABC system
   ATP [cytosol] + H2O [cytosol] + D-Xylose [extracellular space] → ADP [cytosol] + H+ [cytosol] + Phosphate [cytosol] + D-Xylose [cytosol]
   Genes: (CLOINNGCF_009874155_05370 and CLOINNGCF_009874155_05380) or (CLOINNGCF_009874155_14635 and CLOINNGCF_009874155_14640 and CLOINNGCF_009874155_14645)

105. D-xylose transport in via proton symport
   H+ [extracellular space] + D-Xylose [extracellular space] → H+ [cytosol] + D-Xylose [cytosol]
   Genes: CLOINNGCF_009874155_21385

106. Zinc transport via ABC system, EC 3.6.3.5
   ATP [cytosol] + H2O [cytosol] + Zinc [extracellular space] → ADP [cytosol] + H+ [cytosol] + Phosphate [cytosol] + Zinc [cytosol]
   Genes: CLOINNGCF_009874155_02725 or CLOINNGCF_009874155_13860 or CLOINNGCF_009874155_14570 or CLOINNGCF_009874155_14595 or CLOINNGCF_009874155_16260 or (CLOINNGCF_009874155_00270 and CLOINNGCF_009874155_14570) or (CLOINNGCF_009874155_13860 and CLOINNGCF_009874155_14625)

107. Facilitated diffusion
   Folate [extracellular space] → Folate [cytosol]
   Genes: CLOINNGCF_009874155_17535 and CLOINNGCF_009874155_17540 and CLOINNGCF_009874155_17545

108. Acetoin transport via ABC system
   R Acetoin [extracellular space] + ATP [cytosol] + H2O [cytosol] → R Acetoin [cytosol] + ADP [cytosol] + H+ [cytosol] + Phosphate [cytosol]
   Genes: CLOINNGCF_009874155_15590 or (CLOINNGCF_009874155_04250 and CLOINNGCF_009874155_11385 and CLOINNGCF_009874155_15585)

109. Acetoin efflux  via ABC system
   R Acetoin [cytosol] + ATP [cytosol] + H2O [cytosol] → R Acetoin [extracellular space] + ADP [cytosol] + H+ [cytosol] + Phosphate [cytosol]
   Genes: CLOINNGCF_009874155_04250 and CLOINNGCF_009874155_11385 and CLOINNGCF_009874155_15585

110. Choline transport via ABC system
   ATP [cytosol] + Choline [extracellular space] + H2O [cytosol] → ADP [cytosol] + Choline [cytosol] + H+ [cytosol] + Phosphate [cytosol]
   Genes: CLOINNGCF_009874155_04090 or CLOINNGCF_009874155_14770 or CLOINNGCF_009874155_15915 or (CLOINNGCF_009874155_14770 and CLOINNGCF_009874155_21615 and CLOINNGCF_009874155_21620)

111. T00114b
   ATP [cytosol] + Choline [cytosol] + H2O [cytosol] → ADP [cytosol] + Choline [extracellular space] + H+ [cytosol] + Phosphate [cytosol]

112. Cobalt (Co+2) transport via diffusion (extracellular to cytoplasm)
   Co2+ [cytosol] ⇌ Co2+ [extracellular space]
   Genes: CLOINNGCF_009874155_02690 or CLOINNGCF_009874155_06000 or CLOINNGCF_009874155_06810

113. Cobalt transport via ABC system
   ATP [cytosol] + Co2+ [extracellular space] + H2O [cytosol] → ADP [cytosol] + Co2+ [cytosol] + H+ [cytosol] + Phosphate [cytosol]
   Genes: (CLOINNGCF_009874155_13680 and CLOINNGCF_009874155_13685) or (CLOINNGCF_009874155_13860 and CLOINNGCF_009874155_14625) or (CLOINNGCF_009874155_17535 and CLOINNGCF_009874155_17540 and CLOINNGCF_009874155_17545)

114. Copper transport via ABC system, EC 3.6.3.4
   ATP [cytosol] + Copper [extracellular space] + H2O [cytosol] → ADP [cytosol] + Copper [cytosol] + H+ [cytosol] + Phosphate [cytosol]
   Genes: CLOINNGCF_009874155_09090 or CLOINNGCF_009874155_21240

115. Copper export via ATPase, EC 3.6.3.4
   ATP [cytosol] + Copper [cytosol] + H2O [cytosol] → ADP [cytosol] + Copper [extracellular space] + H+ [cytosol] + Phosphate [cytosol]
   Genes: CLOINNGCF_009874155_09090 or CLOINNGCF_009874155_19315

116. D-methionine transport via ABC system
   ATP [cytosol] + H2O [cytosol] + D-Methionine [extracellular space] → ADP [cytosol] + H+ [cytosol] + D-Methionine [cytosol] + Phosphate [cytosol]
   Genes: CLOINNGCF_009874155_06190 or CLOINNGCF_009874155_06580 or CLOINNGCF_009874155_07835 or (CLOINNGCF_009874155_06180 and CLOINNGCF_009874155_07820) or (CLOINNGCF_009874155_06180 and CLOINNGCF_009874155_07835) or (CLOINNGCF_009874155_06185 and CLOINNGCF_009874155_06190)

117. Methionine antiporter
   H+ [extracellular space] + D-Methionine [cytosol] → H+ [cytosol] + D-Methionine [extracellular space]
   Genes: CLOINNGCF_009874155_07775

118. Nickel transport via ABC system, EC 3.6.3.24
   ATP [cytosol] + H2O [cytosol] + Nickel [extracellular space] → ADP [cytosol] + H+ [cytosol] + Nickel [cytosol] + Phosphate [cytosol]
   Genes: CLOINNGCF_009874155_07820 or CLOINNGCF_009874155_13860 or (CLOINNGCF_009874155_13860 and CLOINNGCF_009874155_14625)

119. Nickel transport in/out via permease(noH+)
   Nickel [cytosol] ⇌ Nickel [extracellular space]
   Genes: CLOINNGCF_009874155_06000

120. D-ribose transport via ABC system, EC 3.6.3.17
   ATP [cytosol] + H2O [cytosol] + D-Ribose [extracellular space] → ADP [cytosol] + H+ [cytosol] + Phosphate [cytosol] + D-Ribose [cytosol]
   Genes: CLOINNGCF_009874155_05375 or CLOINNGCF_009874155_05380 or CLOINNGCF_009874155_12320 or CLOINNGCF_009874155_21495 or (CLOINNGCF_009874155_03540 and CLOINNGCF_009874155_05380) or (CLOINNGCF_009874155_03540 and CLOINNGCF_009874155_05370 and CLOINNGCF_009874155_05380) or (CLOINNGCF_009874155_03555 and CLOINNGCF_009874155_21095 and CLOINNGCF_009874155_21100)

121. D ribose transport out via ABC system
   ATP [cytosol] + H2O [cytosol] + D-Ribose [cytosol] → ADP [cytosol] + H+ [cytosol] + Phosphate [cytosol] + D-Ribose [extracellular space]
   Genes: CLOINNGCF_009874155_03540 and CLOINNGCF_009874155_05380

Boundary reactions, extracellular space, both ways: 4-Hydroxy-benzyl alcohol; Coenzyme A; Chloride.

Boundary reactions, cytosol, both ways: Hydrogen.

Subsystem: Transport